Galactose metabolism in an organism or community that the file does not name
Subsystem of target_model_Cluster24_nrps (kaist-sbml/gem), a genome-scale metabolic model of an organism or community that the file does not name. It holds 13 reactions and 7 genes.

1. protein-N(pi)-phosphohistidine:lactose 6-phosphotransferase (R04393)
   Protein + Lactose ⇌ lactose 6-phosphate + Protein  (cytoplasm)
   Genes: SVEN_RS20130 or SVEN_RS04730

2. protein-N(pi)-phosphohistidine:galactitol 1-phosphotransferase (R05570)
   Protein + galactitol ⇌ galactitol 1-phosphate + Protein  (cytoplasm)
   Genes: SVEN_RS20130 or SVEN_RS04730

3. protein-N(pi)-phosphohistidine:D-galactosamine 6-phosphotransferase (R08367)
   D-Galactosamine (C02262_c) + Protein (C04261_c) ⇌ D-Galactosamine (C06377_c) + Protein (C00615_c)  (cytoplasm)
   Genes: SVEN_RS20130 or SVEN_RS04730

4. protein-N(pi)-phosphohistidine:N-acetyl-D-galactosamine 6-phosphotransferase (R08366)
   N-acetyl-D-galactosamine + Protein ⇌ N-Acetyl-D-galactosamine + Protein  (cytoplasm)
   Genes: SVEN_RS20130 or SVEN_RS04730

5. rxn03838 (R05549)
   D-Gal + H2O ⇌ Melibiose + D-Galactose  (cytoplasm)
   Genes: SVEN_RS19195 or SVEN_RS06145 or SVEN_RS33465 or SVEN_RS25890

6. Epimelibiose galactohydrolase (R01329)
   H2O + Epimelibiose ⇌ D-Galactose + D-Mannose  (cytoplasm)
   Genes: SVEN_RS19195 or SVEN_RS06145 or SVEN_RS33465 or SVEN_RS25890

7. a-galactosidase (stachyose) (R03634)
   D-Galactose + Raffinose ⇌ H2O + Stachyose  (cytoplasm)
   Genes: SVEN_RS19195 or SVEN_RS06145 or SVEN_RS33465 or SVEN_RS25890

8. Lactose galactohydrolase (R01678)
   H2O + Lactose ⇌ D-Galactose + alpha-D-glucose  (cytoplasm)
   Genes: SVEN_RS32735

9. Raffinose galactohydrolase (R01103)
   Raffinose + H2O ⇌ Sucrose + D-Galactose  (cytoplasm)
   Genes: SVEN_RS19195 or SVEN_RS06145 or SVEN_RS33465 or SVEN_RS25890

10. Galactosylglycerol galactohydrolase (R01104)
   Galactosylglycerol + H2O ⇌ Glycerol + D-Galactose  (cytoplasm)
   Genes: SVEN_RS19195 or SVEN_RS06145 or SVEN_RS33465 or SVEN_RS25890

11. Galactan galactohydrolase (R01105)
   H2O ⇌ D-Galactose + Galactan  (cytoplasm)
   Genes: SVEN_RS32735

12. 3-O-alpha-D-Galactosyl-1D-myo-inositol galactohydrolase; (R01194)
   1-alpha-D-Galactosyl-myo-inositol + H2O ⇌ myo-Inositol + D-Galactose  (cytoplasm)
   Genes: SVEN_RS19195 or SVEN_RS06145 or SVEN_RS33465 or SVEN_RS25890

13. Melibiitol galactohydrolase (R02926)
   Melibiitol + H2O ⇌ D-Galactose + D-Sorbitol  (cytoplasm)
   Genes: SVEN_RS19195 or SVEN_RS06145 or SVEN_RS33465 or SVEN_RS25890